Citrate cycle (TCA cycle) in Streptomyces albidoflavus
Subsystem of 1886.0 (lanl/friendlyNets), a genome-scale metabolic model of Streptomyces albidoflavus. It holds 12 reactions and 12 genes.
The model file names no subsystems; reactions are grouped by the subsystem or pathway that their identifiers have in BiGG, VMH, KEGG or MetaCyc, so a group may be only a fragment of its pathway.

- L-Malate + NAD <=> NADH + Oxaloacetate + H+ in the cytosol. (S)-malate:NAD+ oxidoreductase (EC 1.1.1.299, 1.1.1.37), encoded by QXQ25079.1.
- H2O + Acetyl-CoA + Oxaloacetate => CoA + H+ + Citrate in the cytosol. acetyl-CoA:oxaloacetate C-acetyltransferase (thioester-hydrolysing) (EC 2.3.3.1, 2.3.3.16, 2.3.3.3), encoded by QXQ26538.1 or QXQ24756.1.
- Citrate <=> H2O + cis-Aconitate in the cytosol. citrate hydro-lyase (cis-aconitate-forming) (EC 4.2.1.3, 4.2.1.4), encoded by QXQ27881.1.
- Isocitrate <=> cis-Aconitate + H2O in the cytosol. isocitrate hydro-lyase (cis-aconitate-forming) (EC 4.2.1.3), encoded by QXQ27881.1.
- ATP + CoA + Succinate => ADP + Phosphate + Succinyl-CoA in the cytosol. Succinate:CoA ligase (ADP-forming) (EC 6.2.1.5), encoded by QXQ25091.1 and QXQ25092.1.
- Succinyl-CoA + Dihydrolipoamide <=> CoA + S-Succinyldihydrolipoamide in the cytosol. succinyl-CoA:enzyme N6-(dihydrolipoyl)lysine S-succinyltransferase (EC 2.3.1.61), encoded by QXQ27186.1.
- 3-Carboxy-1-hydroxypropyl-ThPP + Lipoamide <=> S-Succinyldihydrolipoamide + TPP in the cytosol. 3-Carboxy-1-hydroxypropyl-ThPP:lipoamde (EC 1.2.4.2), encoded by QXQ27186.1.
- 2-Oxoglutarate + TPP + H+ => CO2 + 3-Carboxy-1-hydroxypropyl-ThPP in the cytosol. 2-Oxoglutarate:Thiamin diphosphate 2-oxidoreductase(decarboxylating (EC 1.2.4.2), encoded by QXQ27186.1.
- L-Malate <=> H2O + Fumarate in the cytosol. (S)-malate hydro-lyase (fumarate-forming) (EC 4.2.1.2), encoded by QXQ24844.1 or QXQ24846.1.
- NADP + Isocitrate <=> NADPH + H+ + Oxalosuccinate in the cytosol. Isocitrate:NADP+ oxidoreductase (decarboxylating) (EC 1.1.1.42), encoded by QXQ23808.1.
- Oxalosuccinate + H+ => 2-Oxoglutarate + CO2 in the cytosol. oxalosuccinate carboxy-lyase (2-oxoglutarate-forming) (EC 1.1.1.42, 4.1.1.-), encoded by QXQ23808.1.
- CoA + 2-Oxoglutarate + 2 Oxidizedferredoxin => CO2 + H+ + Succinyl-CoA + 2 Reducedferredoxin in the cytosol. 2-oxoglutarate:ferredoxin oxidoreductase (decarboxylating) (EC 1.2.7.3), encoded by QXQ25267.1 or QXQ25266.1 or QXQ25266.1.